One subsystem of Path2Models BMID000000140421, a genome-scale metabolic model of Acidithiobacillus ferrooxidans (strain ATCC 53993): 20 reactions and 28 genes.
The model assigns no subsystems; reactions are grouped by the KEGG pathway of their KEGG reaction, so a group may be only a fragment of its pathway. Arrows are two-way because the pipeline did not curate directions.

reaction | equation | compartment | EC | gene rule | PMID
5-phosphoribosylamine:diphosphate phospho-alpha-D-ribosyltransferase (glutamate-amidating) | H2O + L-glutamine zwitterion + 5-phosphoribosyl diphosphate <-> diphosphate(3-) + 5-phosphonato-D-ribosylaminium(1-) + L-glutamate | intracellular | 2.4.2.14 | Lferr_1722 or MetaCyc_GHE0_1755_MONOMER | -
hydrogen-carbonate:L-glutamine amido-ligase (ADP-forming, carbamate-phosphorylating) | H2O + 2 ATP + L-glutamine zwitterion + bicarbonate <-> 2 H(+) + carbamoyl phosphate(2-) + 2 ADP + L-glutamate + phosphate | intracellular | 6.3.5.5 | Lferr_0789 or Lferr_0790 or MetaCyc_GHE0_804_MONOMER or MetaCyc_GHE0_805_MONOMER | -
carbamoyl-phosphate:L-aspartate carbamoyltransferase | H(+) + N-carbamoyl-L-aspartate(2-) + phosphate <-> carbamoyl phosphate(2-) + L-aspartate(1-) | intracellular | 2.1.3.2 | Lferr_2666 or MetaCyc_GHE0_2716_MONOMER | -
IMP:L-aspartate ligase (GDP-forming) | H(+) + IMP(2-) + L-aspartate(1-) + GTP <-> 2 H(+) + GDP(2-) + N(6)-(1,2-dicarboxylatoethyl)-AMP(4-) + phosphate | intracellular | 6.3.4.4 | Lferr_1564 or MetaCyc_GHE0_1590_MONOMER | -
N6-(1,2-dicarboxyethyl)AMP AMP-lyase (fumarate-forming) | AMP + fumarate(2-) <-> N(6)-(1,2-dicarboxylatoethyl)-AMP(4-) | intracellular | 4.3.2.2 | Lferr_1990 or MetaCyc_GHE0_2030_MONOMER | -
L-Aspartic acid:oxygen oxidoreductase (deaminating) | H2O + dioxygen + L-aspartate(1-) <-> NH4(+) + hydrogen peroxide + oxaloacetate | intracellular | 1.4.3.15, 1.4.3.16, 1.4.3.2 | Lferr_1114 | -
L-Glutamate:ammonia ligase (ADP-forming) | H(+) + L-glutamine zwitterion + ADP + phosphate <-> NH4(+) + ATP + L-glutamate | intracellular | 6.3.1.2 | Lferr_0626 or MetaCyc_GHE0_639_MONOMER | -
L-Aspartate:2-oxoglutarate aminotransferase | oxaloacetate + L-glutamate <-> 2-oxoglutarate + L-aspartate(1-) | intracellular | 2.6.1.1 | Lferr_1687 or MetaCyc_GHE0_1719_MONOMER | -
L-Glutamate:NADP+ oxidoreductase (transaminating) | H(+) + 2-oxoglutarate + L-glutamine zwitterion + NADPH <-> NADP(+) + 2 L-glutamate | intracellular | 1.4.1.13 | Lferr_0877 or Lferr_0878 or Lferr_1687 or MetaCyc_GHE0_893_MONOMER | -
L-glutamate:NAD+ oxidoreductase (transaminating) | H(+) + NADH(2-) + 2-oxoglutarate + L-glutamine zwitterion <-> NAD(+) + 2 L-glutamate | intracellular | 1.4.1.14 | Lferr_0877 or Lferr_0878 or Lferr_1687 or MetaCyc_GHE0_893_MONOMER | -
L-glutamine:D-fructose-6-phosphate isomerase (deaminating) | L-glutamine zwitterion + beta-D-fructofuranose 6-phosphate(2-) <-> 2-ammonio-2-deoxy-D-glucopyranose 6-phosphate(1-) + L-glutamate | intracellular | 2.6.1.16 | Lferr_2804 or MetaCyc_GHE0_2858_MONOMER | -
L-Glutamine amidohydrolase | H2O + L-glutamine zwitterion <-> NH4(+) + L-glutamate | intracellular | 1.4.1.13, 1.4.7.1, 3.5.1.2, 3.5.1.38, 4.3.3.6, 6.3.5.4, 6.3.5.5 | Lferr_0626 or MetaCyc_GHE0_804_MONOMER or MetaCyc_GHE0_805_MONOMER or MetaCyc_GHE0_893_MONOMER or MetaCyc_GHE0_894_MONOMER | -
L-glutamate:NAD+ oxidoreductase (deaminating) | H2O + NAD(+) + L-glutamate <-> H(+) + NADH(2-) + NH4(+) + 2-oxoglutarate | intracellular | 1.4.1.2, 1.4.1.3, 1.4.1.4 | Lferr_0877 or Lferr_0878 or Lferr_1687 | -
L-Glutamate:NADP+ oxidoreductase (deaminating) | H2O + NADP(+) + L-glutamate <-> H(+) + NH4(+) + 2-oxoglutarate + NADPH | intracellular | 1.4.1.13, 1.4.1.2, 1.4.1.3, 1.4.1.4 | Lferr_0877 or Lferr_0878 or Lferr_1687 or MetaCyc_GHE0_893_MONOMER | -
Carbon-dioxide:ammonia ligase (ADP-forming,carbamate-phosphorylating) | 3 H(+) + carbamoyl phosphate(2-) + 2 ADP + phosphate <-> CO(2) + NH4(+) + H2O + 2 ATP | intracellular | 6.3.4.16 | MetaCyc_GHE0_804_MONOMER or MetaCyc_GHE0_805_MONOMER | -
Succinate-semialdehyde:NAD+ oxidoreductase | 2 H(+) + NADH(2-) + succinate(2-) <-> 4-oxobutanoate + H2O + NAD(+) | intracellular | 1.2.1.16, 1.2.1.24 | Lferr_1262 | -
Succinate-semialdehyde:NADP+ oxidoreductase | 2 H(+) + succinate(2-) + NADPH <-> 4-oxobutanoate + H2O + NADP(+) | intracellular | 1.2.1.16, 1.2.1.79 | Lferr_1262 | -
L-aspartate:L-glutamine amido-ligase (AMP-forming) | H2O + ATP + L-glutamine zwitterion + L-aspartate(1-) <-> H(+) + diphosphate(3-) + AMP + L-asparagine zwitterion + L-glutamate | intracellular | 6.3.5.4 | Lferr_0877 or Lferr_0878 | -
L-Citrulline:L-aspartate ligase (AMP-forming) | H(+) + diphosphate(3-) + AMP + (N(omega)-L-arginino)succinate(1-) <-> L-citrulline zwitterion + ATP + L-aspartate(1-) | intracellular | 6.3.4.5 | Lferr_0568 or MetaCyc_GHE0_581_MONOMER | -
2-(Nomega-L-arginino)succinate arginine-lyase (fumarate-forming) | L-argininium(1+) + fumarate(2-) <-> (N(omega)-L-arginino)succinate(1-) | intracellular | 4.3.2.1 | Lferr_2875 or MetaCyc_GHE0_2930_MONOMER | -

Subsystem: Alanine, aspartate and glutamate metabolism